One subsystem of iAB965 (AJBones/PhD-Models), a genome-scale metabolic model of an organism or community that the file does not name: 26 reactions and 13 genes.

- 2-C-Methyl-D-erythritol 4-phosphate + NADP+ ⇌ 1-deoxy-D-xylulose 5-phosphate + H+ + NADPH in the cytoplasm. 1-Deoxy-D-xylulose-5-phosphate isomeroreductase, encoded by gp_Cbei___ONE____ONE____NINE____FIVE__.
- Glyceraldehyde 3-phosphate + H+ + Pyruvate → CO2 + 1-deoxy-D-xylulose 5-phosphate in the cytoplasm. 1-Deoxy-D-xylulose-5-phosphate pyruvate-lyase (carboxylating) (EC 2.2.1.7), encoded by gp_Cbei___ONE____SEVEN____ZERO____SIX__.
- 2-C-Methyl-D-erythritol 4-phosphate + CTP + H+ → 4-(Cytidine 5-diphospho)-2-C-methyl-D-erythritol + Diphosphate in the cytoplasm. CTP: 2-C-Methyl-D-erythritol 4-phosphate cytidylyltransferase (EC 2.7.7.60), encoded by gp_Cbei___ZERO____ONE____TWO____NINE__.
- 4-(Cytidine 5-diphospho)-2-C-methyl-D-erythritol + ATP → 2-Phospho-4-(cytidine 5-diphospho)-2-C-methyl-D-erythritol + ADP + H+ in the cytoplasm. ATP: 4-(Cytidine 5'-diphospho)-2-C-methyl-D-erythritol (EC 2.7.1.148), encoded by gp_Cbei___ZERO____THREE____NINE____FOUR__.
- 2-Phospho-4-(cytidine 5-diphospho)-2-C-methyl-D-erythritol → 2-C-Methyl-D-erythritol 2,4-cyclodiphosphate + CMP in the cytoplasm. 2-Phospho-4-(cytidine 5'-diphospho)-2-C-methyl-D-erythritol (EC 4.6.1.12), encoded by gp_Cbei___ZERO____TWO____NINE____SEVEN__.
- 2-C-Methyl-D-erythritol 2,4-cyclodiphosphate + Reduced ferredoxin + H+ → Oxidized ferredoxin + 1-Hydroxy-2-methyl-2-butenyl 4-diphosphate + H2O in the cytoplasm. 4-hydroxy-3-methylbut-2-en-1-yl diphosphate synthase, encoded by gp_Cbei___ONE____ONE____NINE____SEVEN__.
- H+ + 1-Hydroxy-2-methyl-2-butenyl 4-diphosphate + NADPH → Dimethylallyl diphosphate + H2O + NADP+ in the cytoplasm. 4-hydroxy-3-methylbut-2-enyl diphosphate reductase, encoded by gp_Cbei___TWO____FIVE____FOUR____FIVE__.
- Dimethylallyl diphosphate + Isopentenyl diphosphate → Geranyl diphosphate + Diphosphate in the cytoplasm. Dimethylallyl-diphosphate:isopentenyl-diphosphate (EC 2.5.1.1), encoded by gp_Cbei___ONE____SEVEN____ZERO____FIVE__ or gp_Cbei___TWO____NINE____SIX____NINE__.
- Geranyl diphosphate + Isopentenyl diphosphate → Farnesyl diphosphate + Diphosphate in the cytoplasm. Geranyl-diphosphate:isopentenyl-diphosphate geranyltrans-transferase (EC 2.5.1.10), encoded by gp_Cbei___ONE____SEVEN____ZERO____FIVE__ or gp_Cbei___TWO____NINE____SIX____NINE__.
- Farnesyl diphosphate + Isopentenyl diphosphate → Diphosphate + trans,trans,cis-Geranylgeranyl diphosphate in the cytoplasm. Isopentenyl diphosphate farnesyl transferase (EC 2.5.1.-), encoded by gp_Cbei___ONE____ONE____NINE____TWO__ or gp_Cbei___ONE____TWO____EIGHT____TWO__.
- Isopentenyl diphosphate + trans,trans,cis-Geranylgeranyl diphosphate → Diphosphate + N/A in the cytoplasm. undecaprenyl diphosphate synthase, encoded by gp_Cbei___ONE____ONE____NINE____TWO__.
- Isopentenyl diphosphate + N/A → N/A + Diphosphate in the cytoplasm. undecaprenyl diphosphate synthase, encoded by gp_Cbei___ONE____ONE____NINE____TWO__.
- N/A + Isopentenyl diphosphate → N/A + Diphosphate in the cytoplasm. undecaprenyl diphosphate synthase, encoded by gp_Cbei___ONE____ONE____NINE____TWO__.
- N/A + Isopentenyl diphosphate → N/A + Diphosphate in the cytoplasm. undecaprenyl diphosphate synthase, encoded by gp_Cbei___ONE____ONE____NINE____TWO__.
- Isopentenyl diphosphate + N/A → N/A + Diphosphate in the cytoplasm. undecaprenyl diphosphate synthase, encoded by gp_Cbei___ONE____ONE____NINE____TWO__.
- Isopentenyl diphosphate + N/A → N/A + Diphosphate in the cytoplasm. undecaprenyl diphosphate synthase, encoded by gp_Cbei___ONE____ONE____NINE____TWO__.
- N/A + Isopentenyl diphosphate → Diphosphate + Undecaprenyl diphosphate in the cytoplasm. undecaprenyl diphosphate synthase, encoded by gp_Cbei___ONE____ONE____NINE____TWO__ or gp_Cbei___ONE____TWO____EIGHT____TWO__.
- 7 Isopentenyl diphosphate + trans,trans,cis-Geranylgeranyl diphosphate → 7 Diphosphate + Undecaprenyl diphosphate in the cytoplasm. di-trans,poly-cis-Decaprenyl-diphosphate:isopentenyl-diphosphate, encoded by gp_Cbei___ONE____ONE____NINE____TWO__ or gp_Cbei___ONE____TWO____EIGHT____TWO__.
- Isopentenyl diphosphate ⇌ Dimethylallyl diphosphate in the cytoplasm. Isopentenyl-diphosphate delta3-delta2-isomerase (EC 5.3.3.2), encoded by gp_Cbei___THREE____ZERO____EIGHT____ONE__.
- H+ + 1-Hydroxy-2-methyl-2-butenyl 4-diphosphate + NADH → Dimethylallyl diphosphate + H2O + NAD+ in the cytoplasm. isopentenyl-diphosphate:NAD+ oxidoreductase (EC 1.17.1.2), encoded by gp_Cbei___TWO____FIVE____FOUR____FIVE__.
- H+ + 1-Hydroxy-2-methyl-2-butenyl 4-diphosphate + NADPH → H2O + Isopentenyl diphosphate + NADP+ in the cytoplasm. 4-hydroxy-3-methylbut-2-enyl diphosphate reductase, encoded by gp_Cbei___TWO____FIVE____FOUR____FIVE__.
- Geranylgeranyl diphosphate + Isopentenyl diphosphate → all-trans-Pentaprenyl diphosphate + Diphosphate in the cytoplasm. all-trans-hexaprenyl-diphosphate synthas, encoded by gp_Cbei___TWO____FOUR____FIVE____FIVE__.
- all-trans-Pentaprenyl diphosphate + Isopentenyl diphosphate → all-trans-Hexaprenyl diphosphate + Diphosphate in the cytoplasm. all-trans-hexaprenyl-diphosphate synthase, encoded by gp_Cbei___TWO____FOUR____FIVE____FIVE__.
- all-trans-Hexaprenyl diphosphate + Isopentenyl diphosphate → all-trans-Heptaprenyl diphosphate + Diphosphate in the cytoplasm. all-trans-heptaprenyl-diphosphate synthase (EC 2.5.1.-), encoded by gp_Cbei___TWO____FOUR____FIVE____FIVE__.
- H+ + 1-Hydroxy-2-methyl-2-butenyl 4-diphosphate + NADH → H2O + Isopentenyl diphosphate + NAD+ in the cytoplasm. isopentenyl-diphosphate:NAD+ oxidoreductase (EC 1.17.1.2), encoded by gp_Cbei___TWO____FIVE____FOUR____FIVE__.
- 2-C-Methyl-D-erythritol 2,4-cyclodiphosphate + Protein dithiol → H+ + 1-Hydroxy-2-methyl-2-butenyl 4-diphosphate + H2O + Protein disulfide in the cytoplasm. (E)-4-hydroxy-3-methylbut-2-en-1-yl-diphosphate:protein-disulfide, encoded by gp_Cbei___ONE____ONE____NINE____SEVEN__.

Genes: gp_Cbei___ZERO____THREE____NINE____FOUR__, gp_Cbei___ONE____ONE____NINE____TWO__, gp_Cbei___ONE____TWO____EIGHT____TWO__, gp_Cbei___TWO____FIVE____FOUR____FIVE__, gp_Cbei___ONE____SEVEN____ZERO____FIVE__, gp_Cbei___TWO____NINE____SIX____NINE__, gp_Cbei___ONE____ONE____NINE____FIVE__, gp_Cbei___ONE____SEVEN____ZERO____SIX__, gp_Cbei___TWO____FOUR____FIVE____FIVE__, gp_Cbei___THREE____ZERO____EIGHT____ONE__, gp_Cbei___ONE____ONE____NINE____SEVEN__, gp_Cbei___ZERO____TWO____NINE____SEVEN__, gp_Cbei___ZERO____ONE____TWO____NINE__

Subsystem: Terpenoid backbone biosynthesis